AGORA2 Shigella flexneri K 272: Transport, periplasmatic (part 2 of 5)
Organism: Shigella flexneri K 272
1043 reactions.

195. Glucuronate transport in via proton symport N-(4-Hydroxyphenyl)Propanamide Glucuronide (AM5 Glucuronide), periplasmatic
   N-(4-Hydroxyphenyl)Propanamide Glucuronide (AM5 Glucuronide) [periplasm] + H+ [periplasm] => N-(4-Hydroxyphenyl)Propanamide Glucuronide (AM5 Glucuronide) [cytosol] + H+ [cytosol]

196. beta-glucuronidase reaction product export N-(4-Hydroxyphenyl)Propanamide (AM5), periplasmatic
   N-(4-Hydroxyphenyl)Propanamide (AM5) [cytosol] => N-(4-Hydroxyphenyl)Propanamide (AM5) [periplasm]

197. N-(4-Hydroxyphenyl)Propanamide (AM5) diffusion extracellular to periplasm
   N-(4-Hydroxyphenyl)Propanamide (AM5) [extracellular space] <=> N-(4-Hydroxyphenyl)Propanamide (AM5) [periplasm]

198. Desmethylnoralfentanil Glucuronide (AM6 Glucuronide) diffusion extracellular to periplasm
   Desmethylnoralfentanil Glucuronide (AM6 Glucuronide) [extracellular space] <=> Desmethylnoralfentanil Glucuronide (AM6 Glucuronide) [periplasm]

199. Glucuronate transport in via proton symport Desmethylnoralfentanil Glucuronide (AM6 Glucuronide), periplasmatic
   Desmethylnoralfentanil Glucuronide (AM6 Glucuronide) [periplasm] + H+ [periplasm] => Desmethylnoralfentanil Glucuronide (AM6 Glucuronide) [cytosol] + H+ [cytosol]

200. beta-glucuronidase reaction product export Desmethylnoralfentanil (AM6), periplasmatic
   Desmethylnoralfentanil (AM6) [cytosol] => Desmethylnoralfentanil (AM6) [periplasm]

201. Desmethylnoralfentanil (AM6) diffusion extracellular to periplasm
   Desmethylnoralfentanil (AM6) [extracellular space] <=> Desmethylnoralfentanil (AM6) [periplasm]

202. Carboxylamiodarone Glucuronide (M19) diffusion extracellular to periplasm
   Carboxylamiodarone Glucuronide (M19) [extracellular space] <=> Carboxylamiodarone Glucuronide (M19) [periplasm]

203. Glucuronate transport in via proton symport Carboxylamiodarone Glucuronide (M19), periplasmatic
   Carboxylamiodarone Glucuronide (M19) [periplasm] + H+ [periplasm] => Carboxylamiodarone Glucuronide (M19) [cytosol] + H+ [cytosol]

204. beta-glucuronidase reaction product export Carboxylamiodarone (M12), periplasmatic
   Carboxylamiodarone (M12) [cytosol] => Carboxylamiodarone (M12) [periplasm]

205. Carboxylamiodarone (M12) diffusion extracellular to periplasm
   Carboxylamiodarone (M12) [extracellular space] <=> Carboxylamiodarone (M12) [periplasm]

206. Amiodarone Glucuronide (M16) diffusion extracellular to periplasm
   Amiodarone Glucuronide (M16) [extracellular space] <=> Amiodarone Glucuronide (M16) [periplasm]

207. Glucuronate transport in via proton symport Amiodarone Glucuronide (M16), periplasmatic
   Amiodarone Glucuronide (M16) [periplasm] + H+ [periplasm] => Amiodarone Glucuronide (M16) [cytosol] + H+ [cytosol]

208. beta-glucuronidase reaction product export Amiodarone, periplasmatic
   Amiodarone [cytosol] => Amiodarone [periplasm]

209. Amiodarone diffusion extracellular to periplasm
   Amiodarone [extracellular space] <=> Amiodarone [periplasm]

210. Amantadine M6 Glucuronide diffusion extracellular to periplasm
   Amantadine M6 Glucuronide [extracellular space] <=> Amantadine M6 Glucuronide [periplasm]

211. Glucuronate transport in via proton symport Amantadine M6 Glucuronide, periplasmatic
   Amantadine M6 Glucuronide [periplasm] + H+ [periplasm] => Amantadine M6 Glucuronide [cytosol] + H+ [cytosol]

212. beta-glucuronidase reaction product export Oxidation Product Of M3 M6, periplasmatic
   Oxidation Product Of M3 M6 [cytosol] => Oxidation Product Of M3 M6 [periplasm]

213. Oxidation Product Of M3 M6 diffusion extracellular to periplasm
   Oxidation Product Of M3 M6 [extracellular space] <=> Oxidation Product Of M3 M6 [periplasm]

214. 4-Aminobenzoylglycine Glucuronide diffusion extracellular to periplasm
   4-Aminobenzoylglycine Glucuronide [extracellular space] <=> 4-Aminobenzoylglycine Glucuronide [periplasm]

215. Glucuronate transport in via proton symport 4-Aminobenzoylglycine Glucuronide, periplasmatic
   4-Aminobenzoylglycine Glucuronide [periplasm] + H+ [periplasm] => 4-Aminobenzoylglycine Glucuronide [cytosol] + H+ [cytosol]

216. beta-glucuronidase reaction product export 4-Aminobenzoylglycine, periplasmatic
   4-Aminobenzoylglycine [cytosol] => 4-Aminobenzoylglycine [periplasm]

217. 4-Aminobenzoylglycine diffusion extracellular to periplasm
   4-Aminobenzoylglycine [extracellular space] <=> 4-Aminobenzoylglycine [periplasm]

218. 7-Amino Nitrozepam diffusion extracellular to periplasm
   7-Amino Nitrozepam [extracellular space] <=> 7-Amino Nitrozepam [periplasm]

219. L-arabinose diffusion extracellular to periplasm
   L-arabinose [extracellular space] <=> L-arabinose [periplasm]

220. L-arabinose transport via ABC system, periplasmatic, EC 3.6.3.17
   L-arabinose [periplasm] + ATP [cytosol] + H2O [cytosol] => ADP [cytosol] + L-arabinose [cytosol] + H+ [cytosol] + phosphate [cytosol]

221. Arbutin diffusion extracellular to periplasm
   Arbutin [extracellular space] <=> Arbutin [periplasm]

222. arbutin transport via PEP:Pyr PTS, periplasmatic
   Arbutin [periplasm] + Phosphoenolpyruvate [cytosol] => Arbutin 6-phosphate [cytosol] + Pyruvate [cytosol]

223. L-arginine diffusion extracellular to periplasm
   L-arginine [extracellular space] <=> L-arginine [periplasm]

224. Y+Lat2 Utilized Transport, periplasmatic
   L-arginine [periplasm] + Ornithine [cytosol] <=> L-arginine [cytosol] + Ornithine [periplasm]

225. ornithine transport via ABC system, periplasmatic, EC 3.6.3.21
   ATP [cytosol] + H2O [cytosol] + Ornithine [periplasm] => ADP [cytosol] + H+ [cytosol] + Ornithine [cytosol] + phosphate [cytosol]

226. putrescine/ornithine antiporter, periplasmatic
   Ornithine [cytosol] + Putrescine [periplasm] <=> Ornithine [periplasm] + Putrescine [cytosol]

227. Ornithine diffusion extracellular to periplasm
   Ornithine [extracellular space] <=> Ornithine [periplasm]

228. arsenite diffusion extracellular to periplasm
   arsenite [extracellular space] <=> arsenite [periplasm]

229. arsenite transport via diffusion, periplasmatic
   arsenite [periplasm] <=> arsenite [cytosol]

230. arsenate diffusion extracellular to periplasm
   arsenate [extracellular space] <=> arsenate [periplasm]

231. Arsenate transport via permease, periplasmatic
   arsenate [periplasm] <=> arsenate [cytosol]

232. L-aspartate diffusion extracellular to periplasm
   L-aspartate [extracellular space] <=> L-aspartate [periplasm]

233. L-aspartate transport via ABC system, periplasmatic, EC 3.6.3.21
   L-aspartate [periplasm] + ATP [cytosol] + H2O [cytosol] => ADP [cytosol] + L-aspartate [cytosol] + H+ [cytosol] + phosphate [cytosol]

234. Aspartate transport via proton symport (2 H) irreversible, periplasmatic
   L-aspartate [periplasm] + 2 H+ [periplasm] => L-aspartate [cytosol] + 2 H+ [cytosol]

235. L-asparate transport via proton symport (3 H), periplasmatic
   L-aspartate [periplasm] + 3 H+ [periplasm] => L-aspartate [cytosol] + 3 H+ [cytosol]

236. L-aspartate transport in via proton symport, periplasmatic
   L-aspartate [periplasm] + H+ [periplasm] => L-aspartate [cytosol] + H+ [cytosol]

237. beta-glucuronidase reaction product export atorvastatin-acid, periplasmatic
   atorvastatin-acid [cytosol] => atorvastatin-acid [periplasm]

238. atorvastatin-acid diffusion extracellular to periplasm
   atorvastatin-acid [extracellular space] <=> atorvastatin-acid [periplasm]

239. atorvastatin-acyl-glucuronide / G2 diffusion extracellular to periplasm
   atorvastatin-acyl-glucuronide / G2 [extracellular space] <=> atorvastatin-acyl-glucuronide / G2 [periplasm]

240. Glucuronate transport in via proton symport atorvastatin-acyl-glucuronide / G2, periplasmatic
   atorvastatin-acyl-glucuronide / G2 [periplasm] + H+ [periplasm] => atorvastatin-acyl-glucuronide / G2 [cytosol] + H+ [cytosol]

241. atorvastatin-ether-glucuronide -G1 diffusion extracellular to periplasm
   atorvastatin-ether-glucuronide -G1 [extracellular space] <=> atorvastatin-ether-glucuronide -G1 [periplasm]

242. Glucuronate transport in via proton symport atorvastatin-ether-glucuronide -G1, periplasmatic
   atorvastatin-ether-glucuronide -G1 [periplasm] + H+ [periplasm] => atorvastatin-ether-glucuronide -G1 [cytosol] + H+ [cytosol]

243. atorvastatin-lactone-ether-glucuronide / G3 diffusion extracellular to periplasm
   atorvastatin-lactone-ether-glucuronide / G3 [extracellular space] <=> atorvastatin-lactone-ether-glucuronide / G3 [periplasm]

244. Glucuronate transport in via proton symport atorvastatin-lactone-ether-glucuronide / G3, periplasmatic
   atorvastatin-lactone-ether-glucuronide / G3 [periplasm] + H+ [periplasm] => atorvastatin-lactone-ether-glucuronide / G3 [cytosol] + H+ [cytosol]

245. beta-glucuronidase reaction product export atorvastatin-lactone, periplasmatic
   atorvastatin-lactone [cytosol] => atorvastatin-lactone [periplasm]

246. atorvastatin-lactone diffusion extracellular to periplasm
   atorvastatin-lactone [extracellular space] <=> atorvastatin-lactone [periplasm]

247. Bis-(P-Hydroxy-Phenyl)-Pyridyl-2-Methane Glucuronide diffusion extracellular to periplasm
   Bis-(P-Hydroxy-Phenyl)-Pyridyl-2-Methane Glucuronide [extracellular space] <=> Bis-(P-Hydroxy-Phenyl)-Pyridyl-2-Methane Glucuronide [periplasm]

248. Glucuronate transport in via proton symport Bis-(P-Hydroxy-Phenyl)-Pyridyl-2-Methane Glucuronide, periplasmatic
   Bis-(P-Hydroxy-Phenyl)-Pyridyl-2-Methane Glucuronide [periplasm] + H+ [periplasm] => Bis-(P-Hydroxy-Phenyl)-Pyridyl-2-Methane Glucuronide [cytosol] + H+ [cytosol]

249. beta-glucuronidase reaction product export (Bis-(P-Hydroxyphenyl)-Pyridyl-2-Methane, periplasmatic
   (Bis-(P-Hydroxyphenyl)-Pyridyl-2-Methane [cytosol] => (Bis-(P-Hydroxyphenyl)-Pyridyl-2-Methane [periplasm]

250. (Bis-(P-Hydroxyphenyl)-Pyridyl-2-Methane diffusion extracellular to periplasm
   (Bis-(P-Hydroxyphenyl)-Pyridyl-2-Methane [extracellular space] <=> (Bis-(P-Hydroxyphenyl)-Pyridyl-2-Methane [periplasm]

251. beta-glucuronidase reaction product export BILR 355, periplasmatic
   BILR 355 [cytosol] => BILR 355 [periplasm]

252. BILR 355 diffusion extracellular to periplasm
   BILR 355 [extracellular space] <=> BILR 355 [periplasm]

253. BILR M10 diffusion extracellular to periplasm
   BILR M10 [extracellular space] <=> BILR M10 [periplasm]

254. Glucuronate transport in via proton symport BILR M10, periplasmatic
   BILR M10 [periplasm] + H+ [periplasm] => BILR M10 [cytosol] + H+ [cytosol]

255. BILR M12 diffusion extracellular to periplasm
   BILR M12 [extracellular space] <=> BILR M12 [periplasm]

256. Glucuronate transport in via proton symport BILR M12, periplasmatic
   BILR M12 [periplasm] + H+ [periplasm] => BILR M12 [cytosol] + H+ [cytosol]

257. beta-glucuronidase reaction product export BILR M14, periplasmatic
   BILR M14 [cytosol] => BILR M14 [periplasm]

258. BILR M14 diffusion extracellular to periplasm
   BILR M14 [extracellular space] <=> BILR M14 [periplasm]

259. BILR M15 diffusion extracellular to periplasm
   BILR M15 [extracellular space] <=> BILR M15 [periplasm]

260. Glucuronate transport in via proton symport BILR M15, periplasmatic
   BILR M15 [periplasm] + H+ [periplasm] => BILR M15 [cytosol] + H+ [cytosol]

261. BILR M16 diffusion extracellular to periplasm
   BILR M16 [extracellular space] <=> BILR M16 [periplasm]

262. Glucuronate transport in via proton symport BILR M16, periplasmatic
   BILR M16 [periplasm] + H+ [periplasm] => BILR M16 [cytosol] + H+ [cytosol]

263. beta-glucuronidase reaction product export BILR M7, periplasmatic
   BILR M7 [cytosol] => BILR M7 [periplasm]

264. BILR M7 diffusion extracellular to periplasm
   BILR M7 [extracellular space] <=> BILR M7 [periplasm]

265. Bosentan Glucuronide diffusion extracellular to periplasm
   Bosentan Glucuronide [extracellular space] <=> Bosentan Glucuronide [periplasm]

266. Glucuronate transport in via proton symport Bosentan Glucuronide, periplasmatic
   Bosentan Glucuronide [periplasm] + H+ [periplasm] => Bosentan Glucuronide [cytosol] + H+ [cytosol]

267. beta-glucuronidase reaction product export Bosentan, periplasmatic
   Bosentan [cytosol] => Bosentan [periplasm]

268. Bosentan diffusion extracellular to periplasm
   Bosentan [extracellular space] <=> Bosentan [periplasm]

269. Biotin diffusion extracellular to periplasm
   Biotin [extracellular space] <=> Biotin [periplasm]

270. Biotin uptake via permease (reversible), periplasmatic
   Biotin [periplasm] <=> Biotin [cytosol]

271. butanesulfonate diffusion extracellular to periplasm
   butanesulfonate [extracellular space] <=> butanesulfonate [periplasm]

272. butanesulfonate transport via ABC system, periplasmatic
   ATP [cytosol] + butanesulfonate [periplasm] + H2O [cytosol] => ADP [cytosol] + butanesulfonate [cytosol] + H+ [cytosol] + phosphate [cytosol]

273. Benzamide transport via proton symport, periplasm
   Benzamide [periplasm] + H+ [periplasm] <=> Benzamide [cytosol] + H+ [cytosol]

274. Benzoic Acid Glucuronide diffusion extracellular to periplasm
   Benzoic Acid Glucuronide [extracellular space] <=> Benzoic Acid Glucuronide [periplasm]

275. Glucuronate transport in via proton symport Benzoic Acid Glucuronide, periplasmatic
   Benzoic Acid Glucuronide [periplasm] + H+ [periplasm] => Benzoic Acid Glucuronide [cytosol] + H+ [cytosol]

276. beta-glucuronidase reaction product export Benzoate, periplasmatic
   benzoate [cytosol] => benzoate [periplasm]

277. benzoate diffusion extracellular to periplasm
   benzoate [extracellular space] <=> benzoate [periplasm]

278. calcium(2+) diffusion extracellular to periplasm, EC 3.6.3.8
   calcium(2+) [extracellular space] <=> calcium(2+) [periplasm]

279. Calcium transport via proton antiport, irreversible, periplasmatic
   calcium(2+) [periplasm] + H+ [cytosol] => calcium(2+) [cytosol] + H+ [periplasm]

280. S-carboxy ibuprofen glucuronide diffusion extracellular to periplasm
   S-carboxy ibuprofen glucuronide [extracellular space] <=> S-carboxy ibuprofen glucuronide [periplasm]

281. Glucuronate transport in via proton symport (in),S-carboxy ibuprofen glucuronide, periplasmatic
   S-carboxy ibuprofen glucuronide [periplasm] + H+ [periplasm] => S-carboxy ibuprofen glucuronide [cytosol] + H+ [cytosol]

282. beta-glucuronidase reaction product export,S-carboxy ibuprofen, periplasmatic
   S-carboxy ibuprofen [cytosol] => S-carboxy ibuprofen [periplasm]

283. S-carboxy ibuprofen diffusion extracellular to periplasm
   S-carboxy ibuprofen [extracellular space] <=> S-carboxy ibuprofen [periplasm]

284. Cob(I)alamin diffusion extracellular to periplasm
   Cob(I)alamin [extracellular space] <=> Cob(I)alamin [periplasm]

285. Cob(1)alamin transport via ABC system, periplasmatic, EC 3.6.3.33
   ATP [cytosol] + Cob(I)alamin [periplasm] + H2O [cytosol] => ADP [cytosol] + Cob(I)alamin [cytosol] + H+ [cytosol] + phosphate [cytosol]

286. Cobalamin secretion, periplasmatic
   Cob(I)alamin [cytosol] => Cob(I)alamin [periplasm]

287. Cob(II)alamin diffusion extracellular to periplasm
   Cob(II)alamin [extracellular space] <=> Cob(II)alamin [periplasm]

288. Cob(II)alamin transport via ABC system, periplasmatic
   ATP [cytosol] + Cob(II)alamin [periplasm] + H2O [cytosol] => ADP [cytosol] + Cob(II)alamin [cytosol] + H+ [cytosol] + phosphate [cytosol]

289. Carbamazepine Glucuronide diffusion extracellular to periplasm
   Carbamazepine Glucuronide [extracellular space] <=> Carbamazepine Glucuronide [periplasm]

290. Glucuronate transport in via proton symport Carbamazepine Glucuronide, periplasmatic
   Carbamazepine Glucuronide [periplasm] + H+ [periplasm] => Carbamazepine Glucuronide [cytosol] + H+ [cytosol]

291. beta-glucuronidase reaction product export Carbamazepine, periplasmatic
   Carbamazepine [cytosol] => Carbamazepine [periplasm]

292. Carbamazepine diffusion extracellular to periplasm
   Carbamazepine [extracellular space] <=> Carbamazepine [periplasm]

293. cadmium transport out via ABC system, periplasmatic
   ATP [cytosol] + Cadmium [cytosol] + H2O [cytosol] => ADP [cytosol] + Cadmium [periplasm] + H+ [cytosol] + phosphate [cytosol]

294. Cadmium diffusion extracellular to periplasm
   Cadmium [extracellular space] <=> Cadmium [periplasm]

295. CD6168 Glucuronide diffusion extracellular to periplasm
   CD6168 Glucuronide [extracellular space] <=> CD6168 Glucuronide [periplasm]

296. Glucuronate transport in via proton symport CD6168 Glucuronide, periplasmatic
   CD6168 Glucuronide [periplasm] + H+ [periplasm] => CD6168 Glucuronide [cytosol] + H+ [cytosol]

297. beta-glucuronidase reaction product export CD6168, periplasmatic
   CD6168 [cytosol] => CD6168 [periplasm]

298. CD6168 diffusion extracellular to periplasm
   CD6168 [extracellular space] <=> CD6168 [periplasm]

299. L-cysteinylglycine diffusion extracellular to periplasm
   L-cysteinylglycine [extracellular space] <=> L-cysteinylglycine [periplasm]

300. L-cysteinylglycine transport via ABC system, periplasmatic
   ATP [cytosol] + L-cysteinylglycine [periplasm] + H2O [cytosol] => ADP [cytosol] + L-cysteinylglycine [cytosol] + H+ [cytosol] + phosphate [cytosol]

301. Chloramphenicol 3-Glucuronide diffusion extracellular to periplasm
   Chloramphenicol 3-Glucuronide [extracellular space] <=> Chloramphenicol 3-Glucuronide [periplasm]

302. Glucuronate transport in via proton symport Chloramphenicol 3-Glucuronide, periplasmatic
   Chloramphenicol 3-Glucuronide [periplasm] + H+ [periplasm] => Chloramphenicol 3-Glucuronide [cytosol] + H+ [cytosol]

303. beta-glucuronidase reaction product export Chloramphenicol, periplasmatic
   Chloramphenicol [cytosol] => Chloramphenicol [periplasm]

304. Chloramphenicol diffusion extracellular to periplasm
   Chloramphenicol [extracellular space] <=> Chloramphenicol [periplasm]

305. Citrate diffusion extracellular to periplasm
   Citrate [extracellular space] <=> Citrate [periplasm]

306. Citrate transport via succinate antiport, periplasmatic
   Citrate [periplasm] + Succinate [cytosol] <=> Citrate [cytosol] + Succinate [periplasm]

307. succinate transport via proton symport (2 H), periplasmatic
   2 H+ [periplasm] + Succinate [periplasm] => 2 H+ [cytosol] + Succinate [cytosol]

308. succinate transport via proton symport, periplasmatic
   H+ [periplasm] + Succinate [periplasm] <=> H+ [cytosol] + Succinate [cytosol]

309. Succintate transport via proton symport (3 H), periplasmatic
   3 H+ [periplasm] + Succinate [periplasm] => 3 H+ [cytosol] + Succinate [cytosol]

310. Succinate diffusion extracellular to periplasm
   Succinate [extracellular space] <=> Succinate [periplasm]

311. iron (III) dicitrate transport via ABC system, periplasmatic
   ATP [cytosol] + 2 Citrate [periplasm] + Fe3+ [periplasm] + H2O [cytosol] => ADP [cytosol] + 2 Citrate [cytosol] + Fe3+ [cytosol] + H+ [cytosol] + phosphate [cytosol]

312. Carboxycelecoxib Glucuronide diffusion extracellular to periplasm
   Carboxycelecoxib Glucuronide [extracellular space] <=> Carboxycelecoxib Glucuronide [periplasm]

313. Glucuronate transport in via proton symport Carboxycelecoxib Glucuronide, periplasmatic
   Carboxycelecoxib Glucuronide [periplasm] + H+ [periplasm] => Carboxycelecoxib Glucuronide [cytosol] + H+ [cytosol]

314. beta-glucuronidase reaction product export Carboxycelecoxib, periplasmatic
   Carboxycelecoxib [cytosol] => Carboxycelecoxib [periplasm]

315. Carboxycelecoxib diffusion extracellular to periplasm
   Carboxycelecoxib [extracellular space] <=> Carboxycelecoxib [periplasm]

316. Celecoxib Glucuronide diffusion extracellular to periplasm
   Celecoxib Glucuronide [extracellular space] <=> Celecoxib Glucuronide [periplasm]

317. Glucuronate transport in via proton symport Celecoxib Glucuronide, periplasmatic
   Celecoxib Glucuronide [periplasm] + H+ [periplasm] => Celecoxib Glucuronide [cytosol] + H+ [cytosol]

318. beta-glucuronidase reaction product export Celecoxib, periplasmatic
   Celecoxib [cytosol] => Celecoxib [periplasm]

319. Celecoxib diffusion extracellular to periplasm
   Celecoxib [extracellular space] <=> Celecoxib [periplasm]

320. beta-glucuronidase reaction product export Clopidogrel Carboxylic Acid, periplasmatic
   Clopidogrel Carboxylic Acid [cytosol] => Clopidogrel Carboxylic Acid [periplasm]

321. Clopidogrel Carboxylic Acid diffusion extracellular to periplasm
   Clopidogrel Carboxylic Acid [extracellular space] <=> Clopidogrel Carboxylic Acid [periplasm]

322. Clopidogrel Acyl-Beta-D-Glucuronide diffusion extracellular to periplasm
   Clopidogrel Acyl-Beta-D-Glucuronide [extracellular space] <=> Clopidogrel Acyl-Beta-D-Glucuronide [periplasm]

323. Glucuronate transport in via proton symport Clopidogrel Acyl-Beta-D-Glucuronide, periplasmatic
   Clopidogrel Acyl-Beta-D-Glucuronide [periplasm] + H+ [periplasm] => Clopidogrel Acyl-Beta-D-Glucuronide [cytosol] + H+ [cytosol]

324. Chloride diffusion extracellular to periplasm
   Chloride [extracellular space] <=> Chloride [periplasm]

325. Major Facilitator(MFS) TCDB:2.A.1.14.6, periplasmatic
   Chloride [periplasm] <=> Chloride [cytosol]

326. carbon dioxide diffusion extracellular to periplasm
   CO2 [extracellular space] <=> CO2 [periplasm]

327. CO2 Transporter via Diffusion, periplasmatic
   CO2 [periplasm] <=> CO2 [cytosol]

328. Co2+ diffusion extracellular to periplasm
   Co2+ [extracellular space] <=> Co2+ [periplasm]

329. cobalt transport in/out via permease (no H+), periplasmatic
   Co2+ [cytosol] <=> Co2+ [periplasm]

330. L-Carnitine diffusion extracellular to periplasm
   L-Carnitine [extracellular space] <=> L-Carnitine [periplasm]

331. Carnitine/butyrobetaine antiporter, periplasmatic
   L-Carnitine [periplasm] + gamma-butyrobetaine [cytosol] <=> L-Carnitine [cytosol] + gamma-butyrobetaine [periplasm]

332. gamma-butyrobetaine diffusion extracellular to periplasm
   gamma-butyrobetaine [extracellular space] <=> gamma-butyrobetaine [periplasm]

333. beta-glucuronidase reaction product export cerivastatin-M1, periplasmatic
   cerivastatin-M1 [cytosol] => cerivastatin-M1 [periplasm]

334. cerivastatin-M1 diffusion extracellular to periplasm
   cerivastatin-M1 [extracellular space] <=> cerivastatin-M1 [periplasm]

335. beta-glucuronidase reaction product export cerivastatin-M23, periplasmatic
   cerivastatin-M23 [cytosol] => cerivastatin-M23 [periplasm]

336. cerivastatin-M23 diffusion extracellular to periplasm
   cerivastatin-M23 [extracellular space] <=> cerivastatin-M23 [periplasm]

337. crotonobetaine diffusion extracellular to periplasm
   crotonobetaine [extracellular space] <=> crotonobetaine [periplasm]

338. Crotonobetaine transport, periplasmatic
   crotonobetaine [cytosol] => crotonobetaine [periplasm]

339. Cu2+ diffusion extracellular to periplasm
   Cu2+ [extracellular space] <=> Cu2+ [periplasm]

340. Copper transport via ABC system, periplasmatic
   ATP [cytosol] + Cu2+ [periplasm] + H2O [cytosol] => ADP [cytosol] + Cu2+ [cytosol] + H+ [cytosol] + phosphate [cytosol]

341. Copper export via ATPase, periplasmatic
   ATP [cytosol] + Cu2+ [cytosol] + H2O [cytosol] => ADP [cytosol] + Cu2+ [periplasm] + H+ [cytosol] + phosphate [cytosol]

342. cerivastatin-M1-glucuronide diffusion extracellular to periplasm
   cerivastatin-M1-glucuronide [extracellular space] <=> cerivastatin-M1-glucuronide [periplasm]

343. Glucuronate transport in via proton symport cerivastatin-M1-glucuronide, periplasmatic
   cerivastatin-M1-glucuronide [periplasm] + H+ [periplasm] => cerivastatin-M1-glucuronide [cytosol] + H+ [cytosol]

344. cerivastatin-M23-glucuronide diffusion extracellular to periplasm
   cerivastatin-M23-glucuronide [extracellular space] <=> cerivastatin-M23-glucuronide [periplasm]

345. Glucuronate transport in via proton symport cerivastatin-M23-glucuronide, periplasmatic
   cerivastatin-M23-glucuronide [periplasm] + H+ [periplasm] => cerivastatin-M23-glucuronide [cytosol] + H+ [cytosol]

346. L-cysteine diffusion extracellular to periplasm
   L-cysteine [extracellular space] <=> L-cysteine [periplasm]

347. L-cysteine reversible transport via proton symport, periplasmatic
   L-cysteine [periplasm] + H+ [periplasm] <=> L-cysteine [cytosol] + H+ [cytosol]

348. Cytidine diffusion extracellular to periplasm
   Cytidine [extracellular space] <=> Cytidine [periplasm]

349. cytidine transport in via proton symport, periplasmatic
   Cytidine [periplasm] + H+ [periplasm] => Cytidine [cytosol] + H+ [cytosol]

350. Cytidine Transport in via Sodium Symport, periplasmatic
   Cytidine [periplasm] + Sodium [periplasm] => Cytidine [cytosol] + Sodium [cytosol]

351. Clonazepam diffusion extracellular to periplasm
   Clonazepam [extracellular space] <=> Clonazepam [periplasm]

352. Deaminated Amiodarone Glucuronide (M14) diffusion extracellular to periplasm
   Deaminated Amiodarone Glucuronide (M14) [extracellular space] <=> Deaminated Amiodarone Glucuronide (M14) [periplasm]

353. Glucuronate transport in via proton symport Deaminated Amiodarone Glucuronide (M14), periplasmatic
   Deaminated Amiodarone Glucuronide (M14) [periplasm] + H+ [periplasm] => Deaminated Amiodarone Glucuronide (M14) [cytosol] + H+ [cytosol]

354. beta-glucuronidase reaction product export Deaminated Amiodarone (M5), periplasmatic
   Deaminated Amiodarone (M5) [cytosol] => Deaminated Amiodarone (M5) [periplasm]

355. Deaminated Amiodarone (M5) diffusion extracellular to periplasm
   Deaminated Amiodarone (M5) [extracellular space] <=> Deaminated Amiodarone (M5) [periplasm]

356. 2-deoxyadenosine diffusion extracellular to periplasm
   2-deoxyadenosine [extracellular space] <=> 2-deoxyadenosine [periplasm]

357. deoxyadenosine transport in via proton symport reversible, periplasmatic
   2-deoxyadenosine [periplasm] + H+ [periplasm] <=> 2-deoxyadenosine [cytosol] + H+ [cytosol]

358. Diclofenac Acyl Glucuronide diffusion extracellular to periplasm
   Diclofenac Acyl Glucuronide [extracellular space] <=> Diclofenac Acyl Glucuronide [periplasm]

359. Glucuronate transport in via proton symport Diclofenac Acyl Glucuronide, periplasmatic
   Diclofenac Acyl Glucuronide [periplasm] + H+ [periplasm] => Diclofenac Acyl Glucuronide [cytosol] + H+ [cytosol]

360. beta-glucuronidase reaction product export Diclofenac, periplasmatic
   Diclofenac [cytosol] => Diclofenac [periplasm]

361. Diclofenac diffusion extracellular to periplasm
   Diclofenac [extracellular space] <=> Diclofenac [periplasm]

362. Deoxycytidine diffusion extracellular to periplasm
   Deoxycytidine [extracellular space] <=> Deoxycytidine [periplasm]

363. deoxycytidine transport in via proton symport reversible, periplasmatic
   Deoxycytidine [periplasm] + H+ [periplasm] <=> Deoxycytidine [cytosol] + H+ [cytosol]

364. Di-N-Desethylamiodarone Glucuronide Conjugate (DDEA_Glc)  diffusion extracellular to periplasm
   Di-N-Desethylamiodarone Glucuronide Conjugate (DDEA_Glc) [extracellular space] <=> Di-N-Desethylamiodarone Glucuronide Conjugate (DDEA_Glc) [periplasm]

365. Glucuronate transport in via proton symport Di-N-Desethylamiodarone Glucuronide Conjugate (DDEA_Glc), periplasmatic
   Di-N-Desethylamiodarone Glucuronide Conjugate (DDEA_Glc) [periplasm] + H+ [periplasm] => Di-N-Desethylamiodarone Glucuronide Conjugate (DDEA_Glc) [cytosol] + H+ [cytosol]

366. beta-glucuronidase reaction product export Di-N-Desethylamiodarone (DDEA), periplasmatic
   Di-N-Desethylamiodarone (DDEA) [cytosol] => Di-N-Desethylamiodarone (DDEA) [periplasm]

367. Di-N-Desethylamiodarone (DDEA)  diffusion extracellular to periplasm
   Di-N-Desethylamiodarone (DDEA) [extracellular space] <=> Di-N-Desethylamiodarone (DDEA) [periplasm]

368. Desmethylastemozole Glucuronide diffusion extracellular to periplasm
   Desmethylastemozole Glucuronide [extracellular space] <=> Desmethylastemozole Glucuronide [periplasm]

369. Glucuronate transport in via proton symport Desmethylastemozole Glucuronide, periplasmatic
   Desmethylastemozole Glucuronide [periplasm] + H+ [periplasm] => Desmethylastemozole Glucuronide [cytosol] + H+ [cytosol]

370. beta-glucuronidase reaction product export Desmethylastemizole, periplasmatic
   Desmethylastemizole [cytosol] => Desmethylastemizole [periplasm]

371. Desmethylastemizole diffusion extracellular to periplasm
   Desmethylastemizole [extracellular space] <=> Desmethylastemizole [periplasm]

372. Gemcitabine diffusion extracellular to periplasm
   Gemcitabine [extracellular space] <=> Gemcitabine [periplasm]

373. Cytidine Deaminase (Gemcitabine), periplasmatic
   Gemcitabine + H2O + H+ => 2,2-Difluorodeoxyuridine + Ammonium  (periplasm)

374. 2,2-Difluorodeoxyuridine diffusion extracellular to periplasm
   2,2-Difluorodeoxyuridine [extracellular space] <=> 2,2-Difluorodeoxyuridine [periplasm]

375. Deoxyguanosine diffusion extracellular to periplasm
   Deoxyguanosine [extracellular space] <=> Deoxyguanosine [periplasm]

376. deoxyguanosine transport in via proton symport, periplasmatic
   Deoxyguanosine [periplasm] + H+ [periplasm] => Deoxyguanosine [cytosol] + H+ [cytosol]

377. 5,6-Dihydro-5-fluorouracil diffusion extracellular to periplasm
   5,6-Dihydro-5-fluorouracil [extracellular space] <=> 5,6-Dihydro-5-fluorouracil [periplasm]

378. 5,6-Dihydro 5-Fluoro Uracil Transport via Faciliated Diffusion, periplasmatic
   5,6-Dihydro-5-fluorouracil [periplasm] <=> 5,6-Dihydro-5-fluorouracil [cytosol]

379. Digoxin 16-Glucuronide diffusion extracellular to periplasm
   Digoxin 16-Glucuronide [extracellular space] <=> Digoxin 16-Glucuronide [periplasm]

380. Glucuronate transport in via proton symport Digoxin 16-Glucuronide, periplasmatic
   Digoxin 16-Glucuronide [periplasm] + H+ [periplasm] => Digoxin 16-Glucuronide [cytosol] + H+ [cytosol]

381. beta-glucuronidase reaction product export Digoxin, periplasmatic
   Digoxin [cytosol] => Digoxin [periplasm]

382. Digoxin diffusion extracellular to periplasm
   Digoxin [extracellular space] <=> Digoxin [periplasm]

383. Deoxyinosine diffusion extracellular to periplasm
   Deoxyinosine [extracellular space] <=> Deoxyinosine [periplasm]

384. deoxyinosine transport in via proton symport, periplasmatic
   Deoxyinosine [periplasm] + H+ [periplasm] => Deoxyinosine [cytosol] + H+ [cytosol]

385. Deleobuvir Glucuronide diffusion extracellular to periplasm
   Deleobuvir Glucuronide [extracellular space] <=> Deleobuvir Glucuronide [periplasm]

386. Glucuronate transport in via proton symport Deleobuvir Glucuronide, periplasmatic
   Deleobuvir Glucuronide [periplasm] + H+ [periplasm] => Deleobuvir Glucuronide [cytosol] + H+ [cytosol]

387. beta-glucuronidase reaction product export Deleobuvir, periplasmatic
   Deleobuvir [cytosol] => Deleobuvir [periplasm]

388. Deleobuvir diffusion extracellular to periplasm
   Deleobuvir [extracellular space] <=> Deleobuvir [periplasm]

389. Dimethyl sulfoxide diffusion extracellular to periplasm
   Dimethyl sulfoxide [extracellular space] <=> Dimethyl sulfoxide [periplasm]

390. Dimethyl sulfide diffusion extracellular to periplasm
   Dimethyl sulfide [extracellular space] <=> Dimethyl sulfide [periplasm]

391. beta-glucuronidase reaction product export 5-O-Desmethyl Donepezil, periplasmatic
   5-O-Desmethyl Donepezil [cytosol] => 5-O-Desmethyl Donepezil [periplasm]

392. 5-O-Desmethyl Donepezil diffusion extracellular to periplasm
   5-O-Desmethyl Donepezil [extracellular space] <=> 5-O-Desmethyl Donepezil [periplasm]

393. beta-glucuronidase reaction product export 6-O-Desmethyldonepezil, periplasmatic
   6-O-Desmethyldonepezil [cytosol] => 6-O-Desmethyldonepezil [periplasm]

394. 6-O-Desmethyldonepezil diffusion extracellular to periplasm
   6-O-Desmethyldonepezil [extracellular space] <=> 6-O-Desmethyldonepezil [periplasm]

395. Donepezil Metabolite M11 diffusion extracellular to periplasm
   Donepezil Metabolite M11 [extracellular space] <=> Donepezil Metabolite M11 [periplasm]

396. Glucuronate transport in via proton symport Donepezil Metabolite M11, periplasmatic
   Donepezil Metabolite M11 [periplasm] + H+ [periplasm] => Donepezil Metabolite M11 [cytosol] + H+ [cytosol]

397. Donepezil Metabolite M12 diffusion extracellular to periplasm
   Donepezil Metabolite M12 [extracellular space] <=> Donepezil Metabolite M12 [periplasm]

398. Glucuronate transport in via proton symport Donepezil Metabolite M12, periplasmatic
   Donepezil Metabolite M12 [periplasm] + H+ [periplasm] => Donepezil Metabolite M12 [cytosol] + H+ [cytosol]

399. Donepezil Metabolite M13 diffusion extracellular to periplasm
   Donepezil Metabolite M13 [extracellular space] <=> Donepezil Metabolite M13 [periplasm]

400. Glucuronate transport in via proton symport Donepezil Metabolite M13, periplasmatic
   Donepezil Metabolite M13 [periplasm] + H+ [periplasm] => Donepezil Metabolite M13 [cytosol] + H+ [cytosol]

401. Donepezil Metabolite M14 diffusion extracellular to periplasm
   Donepezil Metabolite M14 [extracellular space] <=> Donepezil Metabolite M14 [periplasm]

402. Glucuronate transport in via proton symport Donepezil Metabolite M14, periplasmatic
   Donepezil Metabolite M14 [periplasm] + H+ [periplasm] => Donepezil Metabolite M14 [cytosol] + H+ [cytosol]

403. beta-glucuronidase reaction product export Donepezil Metabolite M9, periplasmatic
   Donepezil Metabolite M9 [cytosol] => Donepezil Metabolite M9 [periplasm]

404. Donepezil Metabolite M9 diffusion extracellular to periplasm
   Donepezil Metabolite M9 [extracellular space] <=> Donepezil Metabolite M9 [periplasm]

405. Etravarine Dihydroxylated Glucuronide diffusion extracellular to periplasm
   Etravarine Dihydroxylated Glucuronide [extracellular space] <=> Etravarine Dihydroxylated Glucuronide [periplasm]

406. Glucuronate transport in via proton symport Etravarine Dihydroxylated Glucuronide, periplasmatic
   Etravarine Dihydroxylated Glucuronide [periplasm] + H+ [periplasm] => Etravarine Dihydroxylated Glucuronide [cytosol] + H+ [cytosol]

407. beta-glucuronidase reaction product export Etravarine Dihydroxylated (M4  M5  M6), periplasmatic
   Etravarine Dihydroxylated (M4, M5, M6) [cytosol] => Etravarine Dihydroxylated (M4, M5, M6) [periplasm]

408. Etravarine Dihydroxylated (M4, M5, M6) diffusion extracellular to periplasm
   Etravarine Dihydroxylated (M4, M5, M6) [extracellular space] <=> Etravarine Dihydroxylated (M4, M5, M6) [periplasm]

409. Dihydroxyvoriconazole Glucuronide diffusion extracellular to periplasm
   Dihydroxyvoriconazole Glucuronide [extracellular space] <=> Dihydroxyvoriconazole Glucuronide [periplasm]

410. Glucuronate transport in via proton symport Dihydroxyvoriconazole Glucuronide, periplasmatic
   Dihydroxyvoriconazole Glucuronide [periplasm] + H+ [periplasm] => Dihydroxyvoriconazole Glucuronide [cytosol] + H+ [cytosol]

411. beta-glucuronidase reaction product export Dihydroxyvoriconazole, periplasmatic
   Dihydroxyvoriconazole [cytosol] => Dihydroxyvoriconazole [periplasm]